Pathway: Biosynthesis of amino acids - Robbsia andropogonis
KEGG pathway rand01230
Organism: Robbsia andropogonis (Prokaryotes > Bacteria > Betaproteobacteria > Robbsia)
Projected from a reference pathway through KEGG orthologs, so not all of it need apply to this organism.
Only part of this genome's gene assignments is listed here.
Class: Pathway map

Valine/isoleucine biosynthesis, pyruvate => valine / 2-oxobutanoate => isoleucine (module M00019, complete in this genome):
(1) Pyruvate => (S)-2-Acetolactate. (S)-2-Acetolactate + CO2 <=> 2 Pyruvate (R00226, EC 2.2.1.6). Catalysed by acetolactate synthase I/II/III large subunit: ACQUFY_11690; acetolactate synthase I/III small subunit: ilvN (ACQUFY_11685).
(2) (S)-2-Acetolactate <=> 3-Hydroxy-3-methyl-2-oxobutanoic acid (R05071, EC 1.1.1.86). Catalysed by ketol-acid reductoisomerase: ilvC (ACQUFY_11680).
(3) 3-Hydroxy-3-methyl-2-oxobutanoic acid => (R)-2,3-Dihydroxy-3-methylbutanoate. (R)-2,3-Dihydroxy-3-methylbutanoate + NADP+ <=> 3-Hydroxy-3-methyl-2-oxobutanoic acid + NADPH + H+ (R04440, EC 1.1.1.86). Catalysed by ketol-acid reductoisomerase: ilvC.
- Alternative to steps 2-3: (S)-2-Acetolactate => (R)-2,3-Dihydroxy-3-methylbutanoate. (R)-2,3-Dihydroxy-3-methylbutanoate + NADP+ <=> (S)-2-Acetolactate + NADPH + H+ (R04439, EC 1.1.1.86). Catalysed by ketol-acid reductoisomerase: ilvC.
(4) (R)-2,3-Dihydroxy-3-methylbutanoate => 3-Methyl-2-oxobutanoic acid. (R)-2,3-Dihydroxy-3-methylbutanoate <=> 3-Methyl-2-oxobutanoic acid + H2O (R04441, EC 4.2.1.9). Catalysed by dihydroxy-acid dehydratase: ilvD (ACQUFY_10295).
(5) 3-Methyl-2-oxobutanoic acid <=> L-Valine. L-Valine + 2-Oxoglutarate <=> 3-Methyl-2-oxobutanoic acid + L-Glutamate (R01214, EC 2.6.1.42). Catalysed by branched-chain amino acid aminotransferase: ACQUFY_18150.
(6) New starting compound: 2-Oxobutanoate => (S)-2-Aceto-2-hydroxybutanoate. Pyruvate + 2-Oxobutanoate <=> (S)-2-Aceto-2-hydroxybutanoate + CO2 (R08648, EC 2.2.1.6). Catalysed by acetolactate synthase I/II/III large subunit: ACQUFY_11690; acetolactate synthase I/III small subunit: ilvN.
(7) (S)-2-Aceto-2-hydroxybutanoate <=> (R)-3-Hydroxy-3-methyl-2-oxopentanoate (R05069, EC 1.1.1.86). Catalysed by ketol-acid reductoisomerase: ilvC.
(8) (R)-3-Hydroxy-3-methyl-2-oxopentanoate => (R)-2,3-Dihydroxy-3-methylpentanoate. (R)-2,3-Dihydroxy-3-methylpentanoate + NADP+ <=> (R)-3-Hydroxy-3-methyl-2-oxopentanoate + NADPH + H+ (R05068, EC 1.1.1.86). Catalysed by ketol-acid reductoisomerase: ilvC.
(9) (R)-2,3-Dihydroxy-3-methylpentanoate => (S)-3-Methyl-2-oxopentanoic acid. (R)-2,3-Dihydroxy-3-methylpentanoate <=> (S)-3-Methyl-2-oxopentanoic acid + H2O (R05070, EC 4.2.1.9). Catalysed by dihydroxy-acid dehydratase: ilvD.
(10) (S)-3-Methyl-2-oxopentanoic acid <=> L-Isoleucine. L-Isoleucine + 2-Oxoglutarate <=> (S)-3-Methyl-2-oxopentanoic acid + L-Glutamate (R02199, EC 2.6.1.42). Catalysed by branched-chain amino acid aminotransferase: ACQUFY_18150.

Glycolysis, core module involving three-carbon compounds (module M00002, complete in this genome):
(1) Glycerone phosphate <=> D-Glyceraldehyde 3-phosphate. D-Glyceraldehyde 3-phosphate <=> Glycerone phosphate (R01015, EC 5.3.1.1). Catalysed by triosephosphate isomerase (TIM): tpiA (ACQUFY_11645).
(2) D-Glyceraldehyde 3-phosphate <=> 3-Phospho-D-glyceroyl phosphate. D-Glyceraldehyde 3-phosphate + Orthophosphate + NAD+ <=> 3-Phospho-D-glyceroyl phosphate + NADH + H+ (R01061, EC 1.2.1.12). Catalysed by glyceraldehyde 3-phosphate dehydrogenase (phosphorylating): gap (ACQUFY_14255).
(3) 3-Phospho-D-glyceroyl phosphate <=> 3-Phospho-D-glycerate. Reaction R01512.
(4) 3-Phospho-D-glycerate <=> 2-Phospho-D-glycerate. 2-Phospho-D-glycerate <=> 3-Phospho-D-glycerate (R01518, EC 5.4.2.11). Catalysed by 2,3-bisphosphoglycerate-dependent phosphoglycerate mutase: gpmA (ACQUFY_15715).
(5) 2-Phospho-D-glycerate <=> Phosphoenolpyruvate. 2-Phospho-D-glycerate <=> Phosphoenolpyruvate + H2O (R00658, EC 4.2.1.11). Catalysed by enolase 1/2/3: eno (ACQUFY_08780).
(6) Phosphoenolpyruvate => Pyruvate. ATP + Pyruvate <=> ADP + Phosphoenolpyruvate (R00200, EC 2.7.1.40). Catalysed by pyruvate kinase: pyk (ACQUFY_04850).

Tryptophan biosynthesis, chorismate => tryptophan (module M00023, complete in this genome):
(1) Chorismate => Anthranilate. Chorismate + Ammonia <=> Anthranilate + Pyruvate + H2O (R00985, EC 4.1.3.27). Catalysed by anthranilate synthase component I: trpE (ACQUFY_03590). Alternatively: Chorismate + L-Glutamine <=> Anthranilate + Pyruvate + L-Glutamate (R00986, EC 4.1.3.27). Catalysed by anthranilate synthase component I: trpE.
(2) Anthranilate => N-(5-Phospho-D-ribosyl)anthranilate. Reaction R01073.
(3) N-(5-Phospho-D-ribosyl)anthranilate => 1-(2-Carboxyphenylamino)-1-deoxy-D-ribulose 5-phosphate. Reaction R03509.
(4) 1-(2-Carboxyphenylamino)-1-deoxy-D-ribulose 5-phosphate => Indoleglycerol phosphate. Reaction R03508.
(5) Indoleglycerol phosphate => L-Tryptophan. L-Serine + Indoleglycerol phosphate <=> L-Tryptophan + D-Glyceraldehyde 3-phosphate + H2O (R02722, EC 4.2.1.20). Catalysed by tryptophan synthase alpha chain: trpA (ACQUFY_06940).

Phenylalanine biosynthesis, chorismate => phenylpyruvate => phenylalanine (module M00024, complete in this genome):
(1) Chorismate <=> Prephenate (R01715, EC 5.4.99.5). Catalysed by chorismate mutase / prephenate dehydratase: pheA (ACQUFY_13175).
(2) Prephenate => Phenylpyruvate. Prephenate <=> Phenylpyruvate + H2O + CO2 (R01373, EC 4.2.1.51). Catalysed by chorismate mutase / prephenate dehydratase: pheA.
(3) Phenylpyruvate => L-Phenylalanine. L-Phenylalanine + 2-Oxoglutarate <=> Phenylpyruvate + L-Glutamate (R00694, EC 2.6.1.57, 2.6.1.9). Catalysed by histidinol-phosphate aminotransferase: hisC (ACQUFY_06165); aromatic-amino-acid transaminase: ACQUFY_15195.

Lysine biosynthesis, succinyl-DAP pathway, aspartate => lysine (module M00016, partly present):
(1) L-Aspartate => 4-Phospho-L-aspartate. Reaction R00480.
(2) 4-Phospho-L-aspartate => L-Aspartate 4-semialdehyde. L-Aspartate 4-semialdehyde + Orthophosphate + NADP+ <=> 4-Phospho-L-aspartate + NADPH + H+ (R02291, EC 1.2.1.11). Catalysed by aspartate-semialdehyde dehydrogenase: asd (ACQUFY_06910).
(3) L-Aspartate 4-semialdehyde => (2S,4S)-4-Hydroxy-2,3,4,5-tetrahydrodipicolinate. Reaction R10147.
(4) (2S,4S)-4-Hydroxy-2,3,4,5-tetrahydrodipicolinate => 2,3,4,5-Tetrahydrodipicolinate. 2,3,4,5-Tetrahydrodipicolinate + NAD+ + H2O <=> (2S,4S)-4-Hydroxy-2,3,4,5-tetrahydrodipicolinate + NADH + H+ (R04198, EC 1.17.1.8). Catalysed by 4-hydroxy-tetrahydrodipicolinate reductase: dapB (ACQUFY_14240). Alternatively: 2,3,4,5-Tetrahydrodipicolinate + NADP+ + H2O <=> (2S,4S)-4-Hydroxy-2,3,4,5-tetrahydrodipicolinate + NADPH + H+ (R04199, EC 1.17.1.8). Catalysed by 4-hydroxy-tetrahydrodipicolinate reductase: dapB.
(5) 2,3,4,5-Tetrahydrodipicolinate => N-Succinyl-2-L-amino-6-oxoheptanedioate. Succinyl-CoA + 2,3,4,5-Tetrahydrodipicolinate + H2O <=> CoA + N-Succinyl-2-L-amino-6-oxoheptanedioate (R04365, EC 2.3.1.117). Catalysed by 2,3,4,5-tetrahydropyridine-2,6-dicarboxylate N-succinyltransferase: dapD (ACQUFY_07830).
(6) N-Succinyl-2-L-amino-6-oxoheptanedioate => N-Succinyl-LL-2,6-diaminoheptanedioate. Reaction R04475.
(7) N-Succinyl-LL-2,6-diaminoheptanedioate => LL-2,6-Diaminoheptanedioate. N-Succinyl-LL-2,6-diaminoheptanedioate + H2O <=> Succinate + LL-2,6-Diaminoheptanedioate (R02734, EC 3.5.1.18). Catalysed by succinyl-diaminopimelate desuccinylase: dapE (ACQUFY_07820).
(8) LL-2,6-Diaminoheptanedioate => meso-2,6-Diaminoheptanedioate. Reaction R02735.
(9) meso-2,6-Diaminoheptanedioate => L-Lysine. meso-2,6-Diaminoheptanedioate <=> L-Lysine + CO2 (R00451, EC 4.1.1.20). Catalysed by diaminopimelate decarboxylase: lysA (ACQUFY_02950).

Shikimate pathway, phosphoenolpyruvate + erythrose-4P => chorismate (module M00022, partly present):
(1) Phosphoenolpyruvate + D-Erythrose 4-phosphate => 2-Dehydro-3-deoxy-D-arabino-heptonate 7-phosphate. Phosphoenolpyruvate + D-Erythrose 4-phosphate + H2O <=> 2-Dehydro-3-deoxy-D-arabino-heptonate 7-phosphate + Orthophosphate (R01826, EC 2.5.1.54). Catalysed by 3-deoxy-7-phosphoheptulonate synthase: aroG (ACQUFY_14035).
(2) 2-Dehydro-3-deoxy-D-arabino-heptonate 7-phosphate => 3-Dehydroquinate. 2-Dehydro-3-deoxy-D-arabino-heptonate 7-phosphate <=> 3-Dehydroquinate + Orthophosphate (R03083, EC 4.2.3.4). Catalysed by 3-dehydroquinate synthase: aroB (ACQUFY_03000).
(3) 3-Dehydroquinate => 3-Dehydroshikimate. Reaction R03084.
(4) 3-Dehydroshikimate => Shikimate. Reaction R02413.
(5) Shikimate => Shikimate 3-phosphate. Reaction R02412.
(6) Shikimate 3-phosphate => 5-O-(1-Carboxyvinyl)-3-phosphoshikimate. Phosphoenolpyruvate + Shikimate 3-phosphate <=> Orthophosphate + 5-O-(1-Carboxyvinyl)-3-phosphoshikimate (R03460, EC 2.5.1.19). Catalysed by 3-phosphoshikimate 1-carboxyvinyltransferase: aroA (ACQUFY_13165).
(7) 5-O-(1-Carboxyvinyl)-3-phosphoshikimate => Chorismate. 5-O-(1-Carboxyvinyl)-3-phosphoshikimate <=> Chorismate + Orthophosphate (R01714, EC 4.2.3.5). Catalysed by chorismate synthase: aroC (ACQUFY_06225).

Ornithine biosynthesis, glutamate => ornithine (module M00028, partly present):
(1) L-Glutamate => N-Acetyl-L-glutamate. Acetyl-CoA + L-Glutamate <=> CoA + N-Acetyl-L-glutamate (R00259, EC 2.3.1.1). Catalysed by amino-acid N-acetyltransferase: argA (ACQUFY_07440).
(2) N-Acetyl-L-glutamate => N-Acetyl-L-glutamate 5-phosphate. ATP + N-Acetyl-L-glutamate <=> ADP + N-Acetyl-L-glutamate 5-phosphate (R02649, EC 2.7.2.8). Catalysed by acetylglutamate kinase: argB (ACQUFY_02085).
(3) N-Acetyl-L-glutamate 5-phosphate => N-Acetyl-L-glutamate 5-semialdehyde. N-Acetyl-L-glutamate 5-semialdehyde + Orthophosphate + NADP+ <=> N-Acetyl-L-glutamate 5-phosphate + NADPH + H+ (R03443, EC 1.2.1.38). Catalysed by N-acetyl-gamma-glutamyl-phosphate reductase: argC (ACQUFY_15850).
(4) N-Acetyl-L-glutamate 5-semialdehyde => N-Acetylornithine. Reaction R02283.
(5) N-Acetylornithine => L-Ornithine. Reaction R00669 or R02282.

Threonine biosynthesis, aspartate => homoserine => threonine (module M00018, partly present):
(1) L-Aspartate => 4-Phospho-L-aspartate. Reaction R00480.
(2) 4-Phospho-L-aspartate => L-Aspartate 4-semialdehyde. Reaction R02291 (asd), as in step 2 of module M00016.
(3) L-Aspartate 4-semialdehyde => L-Homoserine. Reaction R01773 or R01775.
(4) L-Homoserine => O-Phospho-L-homoserine. ATP + L-Homoserine <=> ADP + O-Phospho-L-homoserine (R01771, EC 2.7.1.39). Catalysed by phosphoserine / homoserine phosphotransferase: thrH (ACQUFY_05705).
(5) O-Phospho-L-homoserine => L-Threonine. O-Phospho-L-homoserine + H2O <=> L-Threonine + Orthophosphate (R01466, EC 4.2.3.1). Catalysed by threonine synthase: thrC (ACQUFY_07700).

Isoleucine biosynthesis, pyruvate => 2-oxobutanoate (module M00535, partly present):
(1) Pyruvate => (R)-2-Methylmalate. Reaction R07399.
(2) (R)-2-Methylmalate => 2-Methylmaleate. (R)-2-Methylmalate <=> 2-Methylmaleate + H2O (R03896, EC 4.2.1.35). Catalysed by 3-isopropylmalate/(R)-2-methylmalate dehydratase large subunit: leuC (ACQUFY_06895); 3-isopropylmalate/(R)-2-methylmalate dehydratase small subunit: leuD (ACQUFY_06900).
(3) 2-Methylmaleate => D-erythro-3-Methylmalate. 2-Methylmaleate + H2O <=> D-erythro-3-Methylmalate (R03898, EC 4.2.1.35). Catalysed by 3-isopropylmalate/(R)-2-methylmalate dehydratase large subunit: leuC; 3-isopropylmalate/(R)-2-methylmalate dehydratase small subunit: leuD.
(4) D-erythro-3-Methylmalate => 2-Oxobutanoate. 2-Oxobutanoate + CO2 + NADH + H+ <=> D-erythro-3-Methylmalate + NAD+ (R00994, EC 1.1.1.85). Catalysed by 3-isopropylmalate dehydrogenase: leuB (ACQUFY_06905).

Serine biosynthesis, glycerate-3P => serine (module M00020, partly present):
(1) 3-Phospho-D-glycerate <=> 3-Phosphonooxypyruvate. Reaction R01513.
(2) 3-Phosphonooxypyruvate <=> O-Phospho-L-serine. O-Phospho-L-serine + 2-Oxoglutarate <=> 3-Phosphonooxypyruvate + L-Glutamate (R04173, EC 2.6.1.52). Catalysed by phosphoserine aminotransferase: serC (ACQUFY_13180).
(3) O-Phospho-L-serine => L-Serine. O-Phospho-L-serine + H2O <=> L-Serine + Orthophosphate (R00582, EC 3.1.3.3). Catalysed by phosphoserine phosphatase: serB (ACQUFY_09925); phosphoserine / homoserine phosphotransferase: thrH.

Proline biosynthesis, glutamate => proline (module M00015, partly present):
(1) L-Glutamate => L-Glutamyl 5-phosphate. ATP + L-Glutamate <=> ADP + L-Glutamyl 5-phosphate (R00239, EC 2.7.2.11). Catalysed by glutamate 5-kinase: proB (ACQUFY_04375).
(2) L-Glutamyl 5-phosphate => L-Glutamate 5-semialdehyde. Reaction R03313.
(3) L-Glutamate 5-semialdehyde => (S)-1-Pyrroline-5-carboxylate. L-Glutamate 5-semialdehyde <=> (S)-1-Pyrroline-5-carboxylate + H2O (R03314). Non-enzymatic.
(4) (S)-1-Pyrroline-5-carboxylate => L-Proline. L-Proline + NADP+ <=> (S)-1-Pyrroline-5-carboxylate + NADPH + H+ (R01251, EC 1.5.1.2). Catalysed by pyrroline-5-carboxylate reductase: proC (ACQUFY_00800).

Arginine biosynthesis, ornithine => arginine (module M00844, partly present):
(1) Carbamoyl phosphate + L-Ornithine => L-Citrulline. Carbamoyl phosphate + L-Ornithine <=> Orthophosphate + L-Citrulline (R01398, EC 2.1.3.3). Catalysed by ornithine carbamoyltransferase: argF (ACQUFY_13875).
(2) L-Citrulline + L-Aspartate => N-(L-Arginino)succinate. Reaction R01954.
(3) N-(L-Arginino)succinate => L-Arginine + Fumarate. N-(L-Arginino)succinate <=> Fumarate + L-Arginine (R01086, EC 4.3.2.1). Catalysed by argininosuccinate lyase: argH (ACQUFY_14430).

Further reactions:
- L-Homocysteine => L-Methionine. 5-Methyltetrahydrofolate + L-Homocysteine <=> Tetrahydrofolate + L-Methionine (R00946, EC 2.1.1.13). Catalysed by 5-methyltetrahydrofolate--homocysteine methyltransferase: metH (ACQUFY_16625).
- L-Homocysteine => L-Methionine. 5-Methyltetrahydropteroyltri-L-glutamate + L-Homocysteine <=> Tetrahydropteroyltri-L-glutamate + L-Methionine (R04405, EC 2.1.1.14). Catalysed by 5-methyltetrahydropteroyltriglutamate--homocysteine methyltransferase: metE (ACQUFY_20490).
- L-Methionine => S-Adenosyl-L-methionine. Orthophosphate + Diphosphate + S-Adenosyl-L-methionine <=> ATP + L-Methionine + H2O (R00177, EC 2.5.1.6). Catalysed by S-adenosylmethionine synthetase: metK (ACQUFY_01970).
- D-Erythrose 4-phosphate + D-Fructose 6-phosphate <=> Sedoheptulose 7-phosphate + D-Glyceraldehyde 3-phosphate. Sedoheptulose 7-phosphate + D-Glyceraldehyde 3-phosphate <=> D-Erythrose 4-phosphate + D-Fructose 6-phosphate (R08575, EC 2.2.1.2). Catalysed by transaldolase: tal (ACQUFY_12635).
- D-Ribulose 5-phosphate <=> D-Ribose 5-phosphate. D-Ribose 5-phosphate <=> D-Ribulose 5-phosphate (R01056, EC 5.3.1.6). Catalysed by ribose 5-phosphate isomerase A: rpiA (ACQUFY_07430).
- D-Fructose 1,6-bisphosphate <=> D-Glyceraldehyde 3-phosphate. D-Fructose 1,6-bisphosphate <=> Glycerone phosphate + D-Glyceraldehyde 3-phosphate (R01068, EC 4.1.2.13). Catalysed by fructose-bisphosphate aldolase, class II: fba (ACQUFY_04855).
- 3-(4-Hydroxyphenyl)pyruvate => L-Tyrosine. L-Tyrosine + 2-Oxoglutarate <=> 3-(4-Hydroxyphenyl)pyruvate + L-Glutamate (R00734, EC 2.6.1.57, 2.6.1.9). Catalysed by histidinol-phosphate aminotransferase: hisC; aromatic-amino-acid transaminase: ACQUFY_15195.
- Prephenate => L-Arogenate. Oxaloacetate + L-Arogenate <=> L-Aspartate + Prephenate (R01731, EC 2.6.1.57). Catalysed by aromatic-amino-acid transaminase: ACQUFY_15195.
- Oxaloacetate + Acetyl-CoA => Citrate. Citrate + CoA <=> Acetyl-CoA + H2O + Oxaloacetate (R00351, EC 2.3.3.1). Catalysed by citrate synthase: gltA (ACQUFY_06890).
- L-Arogenate => L-Phenylalanine. L-Arogenate <=> L-Phenylalanine + H2O + CO2 (R00691, EC 4.2.1.51). Catalysed by chorismate mutase / prephenate dehydratase: pheA.
- L-Serine => O-Acetyl-L-serine. L-Serine + Acetyl-CoA <=> O-Acetyl-L-serine + CoA (R00586, EC 2.3.1.30). Catalysed by serine O-acetyltransferase: epsC (ACQUFY_16955), cysE (ACQUFY_18050).
- 5-Phospho-alpha-D-ribose 1-diphosphate => 1-(5-Phospho-D-ribosyl)-ATP. 1-(5-Phospho-D-ribosyl)-ATP + Diphosphate <=> ATP + 5-Phospho-alpha-D-ribose 1-diphosphate (R01071, EC 2.4.2.17). Catalysed by ATP phosphoribosyltransferase: hisG (ACQUFY_03105).
- Phosphoribosyl-AMP => 5-(5-Phospho-D-ribosylaminoformimino)-1-(5-phosphoribosyl)-imidazole-4-carboxamide. Phosphoribosyl-AMP + H2O <=> 5-(5-Phospho-D-ribosylaminoformimino)-1-(5-phosphoribosyl)-imidazole-4-carboxamide (R04037, EC 3.5.4.19). Catalysed by phosphoribosyl-AMP cyclohydrolase: hisI (ACQUFY_03135).
- N-(5'-Phospho-D-1'-ribulosylformimino)-5-amino-1-(5''-phospho-D-ribosyl)-4-imidazolecarboxamide => D-erythro-1-(Imidazol-4-yl)glycerol 3-phosphate. N-(5'-Phospho-D-1'-ribulosylformimino)-5-amino-1-(5''-phospho-D-ribosyl)-4-imidazolecarboxamide + L-Glutamine <=> D-erythro-1-(Imidazol-4-yl)glycerol 3-phosphate + 1-(5'-Phosphoribosyl)-5-amino-4-imidazolecarboxamide + L-Glutamate (R04558, EC 4.3.2.10). Catalysed by imidazole glycerol-phosphate synthase subunit HisF: hisF (ACQUFY_03130); imidazole glycerol-phosphate synthase subunit HisH: hisH (ACQUFY_03120).
- 3-(Imidazol-4-yl)-2-oxopropyl phosphate => L-Histidinol phosphate. L-Histidinol phosphate + 2-Oxoglutarate <=> 3-(Imidazol-4-yl)-2-oxopropyl phosphate + L-Glutamate (R03243, EC 2.6.1.9). Catalysed by histidinol-phosphate aminotransferase: hisC.
- 3-Methyl-2-oxobutanoic acid => alpha-Isopropylmalate. alpha-Isopropylmalate + CoA <=> Acetyl-CoA + 3-Methyl-2-oxobutanoic acid + H2O (R01213, EC 2.3.3.13). Catalysed by 2-isopropylmalate synthase: leuA (ACQUFY_03440).
- alpha-Isopropylmalate => (2R,3S)-3-Isopropylmalate. (2R,3S)-3-Isopropylmalate <=> alpha-Isopropylmalate (R10170, EC 4.2.1.33). Catalysed by 3-isopropylmalate/(R)-2-methylmalate dehydratase large subunit: leuC; 3-isopropylmalate/(R)-2-methylmalate dehydratase small subunit: leuD.
- (2R,3S)-3-Isopropylmalate => 4-Methyl-2-oxopentanoate. (2R,3S)-3-Isopropylmalate + NAD+ <=> 4-Methyl-2-oxopentanoate + CO2 + NADH + H+ (R10052, EC 1.1.1.85). Catalysed by 3-isopropylmalate dehydrogenase: leuB.
- L-Aspartate => L-Asparagine. ATP + L-Aspartate + L-Glutamine + H2O <=> AMP + Diphosphate + L-Asparagine + L-Glutamate (R00578, EC 6.3.5.4). Catalysed by asparagine synthase (glutamine-hydrolysing): asnB (ACQUFY_27770).
- L-Glutamate => L-Glutamine. ATP + L-Glutamate + Ammonia <=> ADP + Orthophosphate + L-Glutamine (R00253, EC 6.3.1.2). Catalysed by glutamine synthetase: glnA (ACQUFY_07465).
- Glycine <=> L-Serine. 5,10-Methylenetetrahydrofolate + Glycine + H2O <=> Tetrahydrofolate + L-Serine (R00945, EC 2.1.2.1). Catalysed by glycine hydroxymethyltransferase: glyA (ACQUFY_12375).
- 2-Oxoglutarate <=> L-Glutamate. L-Alanine + 2-Oxoglutarate <=> Pyruvate + L-Glutamate (R00258, EC 2.6.1.2). Catalysed by alanine-synthesizing transaminase: ACQUFY_07690.
- (S)-1-Pyrroline-5-carboxylate => L-Proline. L-Proline + NAD+ <=> (S)-1-Pyrroline-5-carboxylate + NADH + H+ (R01248, EC 1.5.1.2). Catalysed by pyrroline-5-carboxylate reductase: proC.
- O-Acetyl-L-serine => S-Sulfo-L-cysteine. O-Acetyl-L-serine + Thiosulfate <=> S-Sulfo-L-cysteine + Acetate (R03132, EC 2.5.1.144). Catalysed by S-sulfo-L-cysteine synthase (O-acetyl-L-serine-dependent): cysM (ACQUFY_13120).
- L-Histidinol => L-Histidine. L-Histidinol + 2 NAD+ + H2O <=> L-Histidine + 2 NADH + 2 H+ (R01158, EC 1.1.1.23). Catalysed by histidinol dehydrogenase: hisD (ACQUFY_03110).
- L-Leucine <=> 4-Methyl-2-oxopentanoate. L-Leucine + 2-Oxoglutarate <=> 4-Methyl-2-oxopentanoate + L-Glutamate (R01090, EC 2.6.1.42). Catalysed by branched-chain amino acid aminotransferase: ACQUFY_18150.

Modules complete in this genome:
- Valine/isoleucine biosynthesis, pyruvate => valine / 2-oxobutanoate => isoleucine (M00019)
- Tryptophan biosynthesis, chorismate => tryptophan (M00023)
- Phenylalanine biosynthesis, chorismate => phenylpyruvate => phenylalanine (M00024)
- Histidine biosynthesis, PRPP => histidine (M00026)
- Citrate cycle, first carbon oxidation, oxaloacetate => 2-oxoglutarate (M00010)
- Glycolysis, core module involving three-carbon compounds (M00002)
- Pentose phosphate pathway, non-oxidative phase, fructose-6P => ribose-5P (M00007)
- Isoleucine biosynthesis, threonine => 2-oxobutanoate => isoleucine (M00570)
- Leucine biosynthesis, 2-oxoisovalerate => 2-oxoisocaproate (M00432)
